succinateaerobicNH4 (SBRG/MetPath): Pentose Phosphate Pathway
Organism: Escherichia coli str. K-12 substr. MG1655
12 reactions and 15 genes.

- D-Glucose 6-phosphate + NADP+ <=> 6-phospho-D-glucono-1,5-lactone + H+ + NADPH in the cytosol. Glucose 6-phosphate dehydrogenase (EC 1.1.1.363, 1.1.1.49), encoded by zwf.
- 6-phospho-D-glucono-1,5-lactone + H2O => 6-Phospho-D-gluconate + H+ in the cytosol. 6-phosphogluconolactonase (EC 3.1.1.31), encoded by pgl.
- 6-Phospho-D-gluconate => 2-Dehydro-3-deoxy-D-gluconate 6-phosphate + H2O in the cytosol. 6-phosphogluconate dehydratase (EC 4.2.1.12), encoded by edd.
- 2-Dehydro-3-deoxy-D-gluconate 6-phosphate => Glyceraldehyde 3-phosphate + Pyruvate in the cytosol. 2-dehydro-3-deoxy-phosphogluconate aldolase (EC 4.1.2.14, 4.1.2.55), encoded by eda.
- Glyceraldehyde 3-phosphate + Sedoheptulose 7-phosphate <=> D-Erythrose 4-phosphate + D-Fructose 6-phosphate in the cytosol. Transaldolase (EC 2.2.1.2), encoded by talA or talB.
- Sedoheptulose 1,7-bisphosphate <=> Dihydroxyacetone phosphate + D-Erythrose 4-phosphate in the cytosol. Sedoheptulose 1,7-bisphosphate D-glyceraldehyde-3-phosphate-lyase (EC 4.1.2, 4.1.2.13), encoded by fbaA.
- D-Erythrose 4-phosphate + D-Xylulose 5-phosphate <=> D-Fructose 6-phosphate + Glyceraldehyde 3-phosphate in the cytosol. Transketolase (EC 2.2.1.1), encoded by tktA or tktB.
- Alpha-D-Ribose 5-phosphate + D-Xylulose 5-phosphate <=> Glyceraldehyde 3-phosphate + Sedoheptulose 7-phosphate in the cytosol. Transketolase (EC 2.2.1.1), encoded by tktA or tktB.
- ATP + Sedoheptulose 7-phosphate => ADP + H+ + Sedoheptulose 1,7-bisphosphate in the cytosol. Phosphofructokinase (s7p) (EC 2.7.1, 2.7.1.11), encoded by pfkA.
- 6-Phospho-D-gluconate + NADP+ => CO2 + NADPH + D-Ribulose 5-phosphate in the cytosol. Phosphogluconate dehydrogenase (EC 1.1.1.351, 1.1.1.44), encoded by gnd.
- D-Ribulose 5-phosphate <=> D-Xylulose 5-phosphate in the cytosol. Ribulose 5-phosphate 3-epimerase (EC 5.1.3.1), encoded by sgcE or rpe.
- Alpha-D-Ribose 5-phosphate <=> D-Ribulose 5-phosphate in the cytosol. Ribose-5-phosphate isomerase (EC 5.3.1.6), encoded by rpiA or rpiB.

Genes: eda, edd, fbaA, zwf, gnd, pfkA, pgl, sgcE, rpe, rpiA, rpiB, talA, talB, tktA, tktB